Alternate Carbon and Nitrogen source, Dipeptide Metabolism in an organism or community that the file does not name
Subsystem of LF_bin_27_pep (JianfengLiu1/Biohydrogen_GEMs_iMeta), a genome-scale metabolic model of an organism or community that the file does not name. It holds 5 reactions and 1 gene.
The model file names no subsystems; reactions are grouped by the subsystem or pathway that their identifiers have in BiGG, VMH, KEGG or MetaCyc, so a group may be only a fragment of its pathway.

reaction | equation | compartment | EC | gene rule | PMID
BALAMDAH: Beta Alaninamide amidohydrolase | Beta Alaninamide + H2O → Beta-Alanine + Ammonium | cytosol | - | LF_bin_27_GM000429 | -
DALAALAD: Beta alanine L alanine dipeptidase | Beta alanylL alanine + H2O → D-Alanine + L-Alanine | cytosol | - | LF_bin_27_GM000429 | -
DALADALAD: Beta alanine beta alanine dipeptidase | Beta alanyl beta alanine + H2O → 2 D-Alanine | cytosol | - | LF_bin_27_GM000429 | -
DALAGLYD: Beta alanine L glycine dipeptidase | Beta alanylL glycine + H2O → D-Alanine + Glycine | cytosol | - | LF_bin_27_GM000429 | -
DALALEUD: Beta alanine L leucine dipeptidase | Beta alanylL leucine + H2O → D-Alanine + L-Leucine | cytosol | - | LF_bin_27_GM000429 | -